L-isoleucine biosynthesis I (from threonine) in Thomasclavelia ramosa DSM 1402
Subsystem of Generated by homology with MetaCyc database (JunGeng/Microbiota-D3), a genome-scale metabolic model of Thomasclavelia ramosa DSM 1402. It holds 4 reactions and 6 genes.

1. 2-iminobutanoate deaminase (RXN-15123), EC 3.5.99.10
   2-iminobutanoate + H+ + H2O -> 2-oxobutanoate + ammonium  (system)
   Genes: I6I62_RS10025 [WP_003538595.1]
   Rhea 39976

2. (S)-2-aceto-2-hydroxybutanoate synthase;acetohydroxybutanoate synthase;pyruvate:2-oxobutanoate acetaldehydetransferase (decarboxylating) (ACETOOHBUTSYN-RXN), EC 2.2.1.6
   2-oxobutanoate + H+ + pyruvate -> (S)-2-aceto-2-hydroxybutanoate + CO2  (system)
   Genes: ilvN [WP_003539586.1] or ilvB [WP_003539603.1]
   Rhea 27655; KEGG R08648

3. (R)-2,3-dihydroxy-3-methylpentanoate isomeroreductase;(R)-2,3-dihydroxy-3-methylpentanoate:NADP+ oxidoreductase (isomerizing) (ACETOOHBUTREDUCTOISOM-RXN), EC 1.1.1.86
   (S)-2-aceto-2-hydroxybutanoate + NADPH + H+ -> (R)-2,3-dihydroxy-3-methylpentanoate + NADP+  (system)
   Genes: ilvC [WP_003539587.1]
   Rhea 13493

4. 2,3-dihydroxy-3-methylvalerate hydro-lyase;(R)-2,3-dihydroxy-3-methylpentanoate dehydratase;dihydroxy-acid dehydratase (DIHYDROXYMETVALDEHYDRAT-RXN), EC 4.2.1.9
   (R)-2,3-dihydroxy-3-methylpentanoate -> (S)-3-methyl-2-oxopentanoate + H2O  (system)
   Genes: ilvD [WP_003537950.1] or WP_003539601.1
   Rhea 27695; KEGG R05070

Genes: I6I62_RS10025, ilvD, WP_003539601.1, ilvN, ilvB, ilvC